Pathway: Ribosome - Chlamydia trachomatis Ia/SotonIa3
KEGG pathway ctrj03010
Organism: Chlamydia trachomatis Ia/SotonIa3 (Prokaryotes > Bacteria > Chlamydiota > Chlamydia)
Projected from a reference pathway through KEGG orthologs, so not all of it need apply to this organism.
Class: Genetic Information Processing > Translation

[Genes]
* SOTONIA3_00100: 30S ribosomal protein S1 [K02945]
* SOTONIA3_00726: 30S ribosomal protein S2 [K02967]
* SOTONIA3_00556: 30S ribosomal protein S3 [K02982]
* SOTONIA3_00665: 30S ribosomal protein S4 [K02986]
* SOTONIA3_00546: 30S ribosomal protein S5 [K02988]
* SOTONIA3_00857: 30S ribosomal protein S6 [K02990]
* SOTONIA3_00464: 30S ribosomal protein S7 [K02992]
* SOTONIA3_00549: 30S ribosomal protein S8 [K02994]
* SOTONIA3_00128: 30S ribosomal protein S9 [K02996]
* SOTONIA3_00462: 30S ribosomal protein S10 [K02946]
* SOTONIA3_00542: 30S ribosomal protein S11 [K02948]
* SOTONIA3_00465: 30S ribosomal protein S12 [K02950]
* SOTONIA3_00543: 30S ribosomal protein S13 [K02952]
* SOTONIA3_00842: 30S ribosomal protein S14 [K02954]
* SOTONIA3_00903: 30S ribosomal protein S15 [K02956]
* SOTONIA3_00028: 30S ribosomal protein S16 [K02959]
* SOTONIA3_00553: 30S ribosomal protein S17 [K02961]
* SOTONIA3_00858: 30S ribosomal protein S18 [K02963]
* SOTONIA3_00558: 30S ribosomal protein S19 [K02965]
* SOTONIA3_00656: 30S ribosomal protein S20 [K02968]
* SOTONIA3_00360: 30S ribosomal protein S21 [K02970]
* SOTONIA3_00329: 50S ribosomal protein L1 [K02863]
* SOTONIA3_00559: 50S ribosomal protein L2 [K02886]
* SOTONIA3_00562: 50S ribosomal protein L3 [K02906]
* SOTONIA3_00561: 50S ribosomal protein L4 [K02926]
* SOTONIA3_00550: 50S ribosomal protein L5 [K02931]
* SOTONIA3_00548: 50S ribosomal protein L6 [K02933]
* SOTONIA3_00327: 50S ribosomal protein L7/L12 [K02935]
* SOTONIA3_00859: 50S ribosomal protein L9 [K02939]
* SOTONIA3_00328: 50S ribosomal protein L10 [K02864]
* SOTONIA3_00330: 50S ribosomal protein L11 [K02867]
* SOTONIA3_00127: 50S ribosomal protein L13 [K02871]
* SOTONIA3_00552: 50S ribosomal protein L14 [K02874]
* SOTONIA3_00545: 50S ribosomal protein L15 [K02876]
* SOTONIA3_00555: 50S ribosomal protein L16 [K02878]
* SOTONIA3_00540: 50S ribosomal protein L17 [K02879]
* SOTONIA3_00547: 50S ribosomal protein L18 [K02881]
* SOTONIA3_00030: 50S ribosomal protein L19 [K02884]
* SOTONIA3_00894: 50S ribosomal protein L20 [K02887]
* SOTONIA3_00442: 50S ribosomal protein L21 [K02888]
* SOTONIA3_00557: 50S ribosomal protein L22 [K02890]
* SOTONIA3_00560: 50S ribosomal protein L23 [K02892]
* SOTONIA3_00551: 50S ribosomal protein L24 [K02895]
* SOTONIA3_00855: 50S ribosomal protein L25/general stress protein Ctc [K02897]
* SOTONIA3_00441: 50S ribosomal protein L27 [K02899]
* SOTONIA3_00088: 50S ribosomal protein L28 [K02902]
* SOTONIA3_00554: 50S ribosomal protein L29 [K02904]
* SOTONIA3_00024: 50S ribosomal protein L31 type B [K02909]
* SOTONIA3_00867: 50S ribosomal protein L32 [K02911]
* SOTONIA3_00154: 50S ribosomal protein L33 [K02913]
* SOTONIA3_00893: 50S ribosomal protein L35 [K02916]
* SOTONIA3_00841: 50S ribosomal protein L36 [K02919]
* SOTONIA3_00789: 16S ribosomal RNA [K01977]
* SOTONIA3_00802: 16S ribosomal RNA [K01977]
* SOTONIA3_00790: 23S ribosomal RNA [K01980]
* SOTONIA3_00803: 23S ribosomal RNA [K01980]
* SOTONIA3_00791: 5S ribosomal RNA [K01985]
* SOTONIA3_00804: 5S ribosomal RNA [K01985]
